AGORA2 Fusobacterium periodonticum 2 1 31: Folate metabolism
Organism: Fusobacterium periodonticum 2 1 31
26 reactions and 14 genes.

1. 4-amino-4-deoxychorismate synthase, EC 2.6.1.85
   chorismate + L-glutamine → 4-amino-4-deoxychorismate + L-glutamate  (cytosol)
   Genes: 469599.3.peg.1587 and 469599.3.peg.1588

2. 4-aminobenzoate synthase, EC 4.1.3.38
   4-amino-4-deoxychorismate → 4-Aminobenzoate + H+ + Pyruvate  (cytosol)
   Genes: 469599.3.peg.1586

3. dihydropteroate synthase, EC 2.5.1.15
   2-Amino-4-hydroxy-6-hydroxymethyl-7,8-dihydropteridine + 4-Aminobenzoate → Dihydropteroate + H2O  (cytosol)
   Genes: 469599.3.peg.1758

4. dihydrofolate synthase, EC 6.3.2.12
   ATP + Dihydropteroate + L-glutamate → ADP + 7,8-Dihydrofolate + H+ + phosphate  (cytosol)
   Genes: 469599.3.peg.1453

5. dihydrofolate reductase, EC 1.5.1.3
   7,8-Dihydrofolate + NADP+ ⇌ Folate + NADPH  (cytosol)
   Genes: 469599.3.peg.826

6. Dihydrofolate Reductase, EC 1.5.1.3
   7,8-Dihydrofolate + H+ + NADPH ⇌ NADP+ + 5,6,7,8-Tetrahydrofolate  (cytosol)
   Genes: 469599.3.peg.826

7. Folylpolyglutamate Synthetase, EC 6.3.2.17
   ATP + 4 L-glutamate + 5,6,7,8-Tetrahydrofolate → pentaglutamyl folate (THF) + ADP + 3 H2O + H+ + phosphate  (cytosol)
   Genes: 469599.3.peg.1453

8. TetrahydrofolateL-glutamate gamma-ligase (ADP-forming), EC 6.3.2.17
   ATP + L-glutamate + 5,6,7,8-Tetrahydrofolate → ADP + H+ + phosphate + Tetrahydrofolyl-[Glu](2)  (cytosol)
   Genes: 469599.3.peg.1453

9. Formate-Tetrahydrofolate Ligase, EC 6.3.2.17
   ATP + Formate + 5,6,7,8-Tetrahydrofolate → 10-Formyltetrahydrofolate + ADP + phosphate  (cytosol)
   Genes: 469599.3.peg.1256

10. Folylpolyglutamate Synthetase (10Fthf), EC 6.3.2.17
   10-Formyltetrahydrofolate + ATP + 4 L-glutamate → 10-formyltetrahydrofolate-[Glu](5) + ADP + 3 H2O + H+ + phosphate  (cytosol)
   Genes: 469599.3.peg.1453

11. Methenyltetrahydrofolate Cyclohydrolase, EC 3.5.4.9
   H2O + 5,10-Methenyltetrahydrofolate ⇌ 10-Formyltetrahydrofolate + H+  (cytosol)
   Genes: 469599.3.peg.1044 or 469599.3.peg.1256

12. Glutamate formiminotransferase (EC 2.1.2.5) @ Glutamate formyltransferase
   5-Formiminotetrahydrofolate + L-glutamate ⇌ N-Formimidoyl-L-glutamate + H+ + 5,6,7,8-Tetrahydrofolate  (cytosol)
   Genes: 469599.3.peg.685

13. dihydropteroate synthase, EC 2.5.1.15
   4-Aminobenzoate + 6-hydroxymethyl-dihydropterin pyrophosphate → Dihydropteroate + Diphosphate  (cytosol)
   Genes: 469599.3.peg.1758

14. dihydropteroate synthase, EC 2.5.1.15
   2-Amino-4-hydroxy-6-hydroxymethyl-7,8-dihydropteridine diphosphate + 4-Aminobenzoate → Dihydropteroate + Diphosphate  (cytosol)
   Genes: 469599.3.peg.1758

15. dihydroneopterin aldolase, EC 4.1.2.25
   Dihydroneopterin → 2-Amino-4-hydroxy-6-hydroxymethyl-7,8-dihydropteridine + glycolaldehyde  (cytosol)
   Genes: 469599.3.peg.1757

16. 2-amino-4-hydroxy-6-hydroxymethyldihydropteridine diphosphokinase, EC 2.7.6.3
   2-Amino-4-hydroxy-6-hydroxymethyl-7,8-dihydropteridine + ATP → 2-Amino-4-hydroxy-6-hydroxymethyl-7,8-dihydropteridine diphosphate + AMP + H+  (cytosol)
   Genes: 469599.3.peg.1757

17. dihydroneopterin aldolase, EC 4.1.2.25
   Dihydroneopterin → 6-hydroxymethyl dihydropterin + glycolaldehyde  (cytosol)
   Genes: 469599.3.peg.1757

18. 6-hydroxymethyl-dihydropterin pyrophosphokinase, EC 2.7.6.3
   6-hydroxymethyl dihydropterin + ATP → 6-hydroxymethyl-dihydropterin pyrophosphate + AMP + H+  (cytosol)
   Genes: 469599.3.peg.1757

19. Formiminotetrahydrofolate Cyclodeaminase (Ec 4.3.1.4), EC 3.2.1.18
   5-Formiminotetrahydrofolate + 2 H+ ⇌ 5,10-Methenyltetrahydrofolate + Ammonium  (cytosol)
   Genes: 469599.3.peg.688

20. Methylenetetrahydrofolate Dehydrogenase (NADP), EC 1.5.1.5
   5,10-Methylenetetrahydrofolate + NADP+ ⇌ 5,10-Methenyltetrahydrofolate + NADPH  (cytosol)
   Genes: 469599.3.peg.1044

21. 5-Formethyltetrahydrofolate Cyclo-Ligase, EC 6.3.3.2
   5-formyltetrahydrofolate(2-) + ATP → ADP + 5,10-Methenyltetrahydrofolate + phosphate  (cytosol)
   Genes: 469599.3.peg.264

22. methylenetetrahydrofolate reductase NADPH2, EC 1.5.1.20
   5-Methyltetrahydrofolate + NADP+ ⇌ 2 H+ + 5,10-Methylenetetrahydrofolate + NADPH  (cytosol)
   Genes: 469599.3.peg.601

23. GTP 7, 8-8, 9-Dihydrolase, EC 3.5.4.16
   GTP + H2O → Formamidopyrimidine nucleoside triphosphate  (cytosol)
   Genes: 469599.3.peg.1756

24. Formamidopyrimidine Nucleoside Triphosphate 7, 8-8, 9-Dihydrolase, EC 3.5.4.16
   Formamidopyrimidine nucleoside triphosphate + H2O → 2,5-Diaminopyrimidine nucleoside triphosphate + Formate + H+  (cytosol)
   Genes: 469599.3.peg.1756

25. GTP 7, 8-8, 9-Dihydrolase, EC 3.5.4.16
   2,5-Diaminopyrimidine nucleoside triphosphate → 2,5-Diamino-6-(5-triphosphoryl-3,4-trihydroxy-2-oxopentyl)- amino-4-oxopyrimidine  (cytosol)
   Genes: 469599.3.peg.1756

26. 2-Amino-4-Hydroxy-6- (Erythro-1, 2, 3-Trihydroxypropyl) Dihydropteridine Triphosphate 7, 8-8, 9-Dihydrolase, EC 3.5.4.16
   7,8-dihydroneopterin 3-triphosphate(4-) + H2O → 2,5-Diamino-6-(5-triphosphoryl-3,4-trihydroxy-2-oxopentyl)- amino-4-oxopyrimidine  (cytosol)
   Genes: 469599.3.peg.1756

Genes: 469599.3.peg.1586, 469599.3.peg.1587, 469599.3.peg.1588, 469599.3.peg.826, 469599.3.peg.1453, 469599.3.peg.1757, 469599.3.peg.1758, 469599.3.peg.688, 469599.3.peg.264, 469599.3.peg.1256, 469599.3.peg.685, 469599.3.peg.601, 469599.3.peg.1044, 469599.3.peg.1756